1946326.0 (lanl/friendlyNets): Streptomycin biosynthesis
Organism: Chthonomonas sp. UBA2017
5 reactions and 7 genes.
The model file names no subsystems; reactions are grouped by the subsystem or pathway that their identifiers have in BiGG, VMH, KEGG or MetaCyc, so a group may be only a fragment of its pathway.

- Glucose-1-phosphate + TTP -> PPi + dTDPglucose in the cytosol. dTTP:alpha-D-glucose-1-phosphate thymidylyltransferase (EC 2.7.7.24), encoded by MBL8047429.1 or MBL8048472.1.
- dTDPglucose -> H2O + dTDP-4-oxo-6-deoxy-D-glucose in the cytosol. dTDPglucose 4,6-hydro-lyase (EC 4.2.1.46), encoded by MBL8049041.1 or MBL8047428.1.
- dTDP-4-oxo-6-deoxy-D-glucose <-> dTDP-4-oxo-L-rhamnose in the cytosol. dTDP-4-dehydro-6-deoxy-D-glucose 3,5-epimerase (EC 5.1.3.13), encoded by MBL8047430.1.
- dTDP-rhamnose + NADP <-> NADPH + H+ + dTDP-4-oxo-L-rhamnose in the cytosol. dTDP-6-deoxy-L-mannose:NADP+ 4-oxidoreductase (EC 1.1.1.133), encoded by MBL8047944.1.
- ATP + D-Glucose -> D-glucose-6-phosphate + ADP + H+ in the cytosol. ATP:D-glucose 6-phosphotransferase (EC 2.7.1.1, 2.7.1.2), encoded by MBL8049177.1.